Cysteine Metabolism in Saccharomyces cerevisiae S288C
Subsystem of Results_151012_glucose_0.25_iMM904_NADcorrected_1127_FTHFLm_YPD (tlawrence3/Tasmanian-Devil), a genome-scale metabolic model of Saccharomyces cerevisiae S288C. It holds 6 reactions and 9 genes.
The model file names no subsystems; reactions are grouped by the subsystem or pathway that their identifiers have in BiGG, VMH, KEGG or MetaCyc, so a group may be only a fragment of its pathway.

reaction | equation | compartment | EC | gene rule | PMID
R_CYSS: Cysteine synthase | O Acetyl L serine + Hydrogen_sulfide -> Acetate + L_Cysteine + H | cytosol | 2.5.1.47, 2.5.1.65 | MCY1 | -
R_SLFAT: Sulfate adenylyltransferase  ADP | ADP + H + Sulfate <-> Adenosine 5 phosphosulfate + Phosphate | cytosol | 2.7.7.5 | APA1 | -
R_ADSK: Adenylyl-sulfate kinase | Adenosine 5 phosphosulfate + ATP -> ADP + H + 3 Phosphoadenylyl sulfate | cytosol | 2.7.1.25 | MET14 | -
R_PAPSR: Phosphoadenylyl-sulfate reductase (thioredoxin) | 3 Phosphoadenylyl sulfate + Reduced_thioredoxin -> 2 H + Adenosine 3 5 bisphosphate + Sulfite + Oxidized_thioredoxin | cytosol | 1.8.4.8 | (MET16 and TRX1) or (MET16 and TRX2) | -
R_BPNT: 3',5'-bisphosphate nucleotidase | H2O + Adenosine 3 5 bisphosphate -> AMP + Phosphate | cytosol | 3.1.3.7, 3.1.3.97 | MET22 | -
R_SULR: Sulfite reductase (NADPH2) | 3 H2O + Hydrogen_sulfide + 3 NADP+ <-> 5 H + 3 Nicotinamide adenine dinucleotide phosphate reduced + Sulfite | cytosol | 1.8.1.2 | MET10 or MET5 | -